reconC (resendislab/Modeling_Heterogeneity_Cancer_Metabolism_MICOM), a genome-scale metabolic model of Homo sapiens: subsystems with one or two reactions

Tryptophan metabolism
1. acetyl-CoA C-acetyltransferase (ACACT1r), EC 2.3.1.9
   2 acetyl-CoA(4-) <=> coenzyme A(4-) + acetoacetyl-CoA(4-)  (cytoplasm)
   Genes: ACAT2 [HGNC:94]
   Note: JLR- reversible form of ACACT1

Triacylglycerol synthesis
1. glycerol-3-phosphate acyltransferase (GPAM_hs), EC 2.3.1.15
   fatty acyl-CoA + sn-glycerol 3-phosphate(2-) => coenzyme A(4-) + 1-lysophosphatidic acid + 2 H+  (cytoplasm)
   Genes: GPAM [HGNC:24865] or MBOAT2 [HGNC:25193]
2. 1-acylglycerol-3-phosphate O-acyltransferase 1 (AGPAT1), EC 2.3.1.51
   fatty acyl-CoA + 1-lysophosphatidic acid => coenzyme A(4-) + phosphatidate(2-) + 6 H+  (cytoplasm)
   Genes: GPAT4 [HGNC:20880] or AGPAT4 [HGNC:20885] or AGPAT5 [HGNC:20886] or MBOAT2 [HGNC:25193] or AGPAT1 [HGNC:324] or AGPAT2 [HGNC:325] or AGPAT3 [HGNC:326]
   Note: FULLR corresponds to acyl/R groups in texts. NJ

ROS detoxification
1. catalase (CATm), EC 1.11.1.6
   2 hydrogen peroxide => dioxygen + 2 H2O  (mitochondrion)
   Genes: CAT [HGNC:1516]
   Evidence: PMID 1657986, 3755525
2. hydrogen-peroxide:hydrogen-peroxide oxidoreductase EC:1.11.1.6 (r0010)
   2 hydrogen peroxide => 2 H2O + dioxygen  (cytoplasm)
   Genes: CAT [HGNC:1516]
   Evidence: PMID 12054464, 1657986

Glutathione metabolism
1. glutathione peroxidase (GTHP), EC 1.11.1.9
   hydrogen peroxide + 2 glutathionate(1-) => 2 H2O + glutathione disulfide(2-)  (cytoplasm)
   Genes: GPX1 [HGNC:4553] or GPX2 [HGNC:4554] or GPX4 [HGNC:4556] or PRDX1 [HGNC:9352] or PRDX2 [HGNC:9353]
   Evidence: PMID 15802613, 17015272, 17015273
2. glutathione:NAD+ oxidoreductase Glutamate metabolism EC:1.8.1.7 (r0021)
   NAD(1-) + 2 glutathionate(1-) <=> H+ + NADH(2-) + glutathione disulfide(2-)  (cytoplasm)
   Genes: GSR [HGNC:4623]
   Evidence: PMID 10781871, 12821209, 237878, 31912, 4380255, 8981046, 9621574
   Note: IT - fixed proton

Steroid metabolism
1. 3 alpha-hydroxysteroid dehydrogenase (type 3) (HSD3A1r), EC 1.1.1.225
   H+ + NADH(2-) + 5alpha-androstane-3,17-dione <=> androsterone + NAD(1-)  (endoplasmic reticulum)
   Genes: AKR1C4 [HGNC:387]
   Evidence: PMID 14643063, 7650035
   Note: Microsomal rxn see PMID: 14643063 substrate specificity still not clear (nad vs nadp) NJ
2. 3 alpha-hydroxysteroid dehydrogenase (type 3) (HSD3A2r), EC 1.1.1.225
   H+ + NADPH(4-) + 5alpha-androstane-3,17-dione <=> androsterone + NADP(3-)  (endoplasmic reticulum)
   Genes: AKR1C4 [HGNC:387]
   Evidence: PMID 14643063, 7650035
   Note: Microsomal rxn see PMID: 14643063 substrate specificity still not clear (nad vs nadp) NJ

Vitamin A metabolism
1. Lecithin retinol acyltransferase (11-cis) (LRAT1)
   phosphatidylcholine + 11-cis-retinol => 1-lysophosphatidylcholine + fatty acid 11-cis-retinol  (cytoplasm)
   Evidence: PMID 1503811
2. retinyl ester hydrolase (11-cis) (RETH2)
   H2O + fatty acid 11-cis-retinol => H+ + fatty acid anion + 11-cis-retinol  (cytoplasm)
   Evidence: PMID 1503811

C5-branched dibasic acid metabolism
1. mesaconate--CoA ligase (ADP-forming), mitochondrial (MECOALm), EC 6.2.1.5
   coenzyme A(4-) + ATP(4-) + mesaconate(2-) <=> ADP(3-) + phosphate + mesaconyl-CoA  (mitochondrion)
   Evidence: PMID 13783048
2. mesaconate--CoA ligase (GDP-forming) (MECOAS1m), EC 6.2.1.4
   coenzyme A(4-) + GTP(4-) + mesaconate(2-) <=> phosphate + GDP(3-) + mesaconyl-CoA  (mitochondrion)
   Evidence: PMID 13783048

beta-Alanine metabolism
1. Propenoyl-CoA hydrolase (m) (PRPNCOAHYDm), EC 4.2.1.17
   H2O + acryloyl-CoA(4-) => 3-hydroxypropanoyl-CoA(4-)  (mitochondrion)
   Genes: ECHS1 [HGNC:3151] or EHHADH [HGNC:3247] or (HADHA [HGNC:4801] and HADHB [HGNC:4803]) or AUH [HGNC:890]
   Evidence: PMID 8824301
   Note: SAB made up name because name in KEGG seemed wrong. in vitro assay

Vitamin D metabolism
1. Previtamin D3 formation (PVD3)
   cholesta-5,7-dien-3beta-ol <=> Previtamin D3  (cytoplasm)
   Evidence: PMID 6281884
   Note: This reaction takes place in skin and needs UV 290-305. based on Vitamins, G.F.M. Ball,2004, Blackwell publishing, 1st ed (book) pg.194 IT
2. Vitamin D3 formation (VD3)
   Previtamin D3 <=> calciol  (cytoplasm)
   Evidence: PMID 8392061
   Note: This reaction takes place in skin and needs body temperature based on Vitamins, G.F.M. Ball,2004, Blackwell publishing, 1st ed (book) pg.194 IT

Urea cycle
1. L-Glutamate 5-semialdehyde:NAD+ oxidoreductase Arginine and proline metabolism EC:1.5.1.12 (r0074)
   H2O + NAD(1-) + L-glutamic 5-semialdehyde <=> 2 H+ + NADH(2-) + L-glutamate(1-)  (mitochondrion)
   Genes: ALDH4A1 [HGNC:406]
   Evidence: PMID 1286669, 2211729

CoA synthesis
1. 3-hydroxyisobutyryl-CoA hydrolase beta-Alanine metabolism / Propanoate metabolism EC:3.1.2.4 (r0596)
   H2O + 3-hydroxypropanoyl-CoA(4-) => H+ + coenzyme A(4-) + 3-hydroxypropionate  (mitochondrion)
   Genes: HIBCH [HGNC:4908]
   Evidence: PMID 10989434, 8188708, 8824301

Vitamin B2 metabolism
1. RE3347 (RE3347C), EC 1.5.1.29
   H+ + NADH(2-) + FAD <=> NAD(1-) + FADH2(2-)  (cytoplasm)
   Evidence: PMID 10620517

Transport, golgi apparatus
1. UDP-Glc Golgi transport via CMP antiport (UDPGLCtg)
   UDP-D-glucose(2-) [cytoplasm] + UMP(2-) [Golgi apparatus] <=> UMP(2-) [cytoplasm] + UDP-D-glucose(2-) [Golgi apparatus]
   Genes: SLC35A3 [HGNC:11023] or SLC35B4 [HGNC:20584] or SLC35D2 [HGNC:20799]
   Evidence: PMID 10393322, 15082721, 15607426, 15911612, 1730575, 3093474
2. UDP-GlcNAc Golgi transport via CMP antiport (UGLCNACtg)
   UDP-N-acetyl-alpha-D-glucosamine(2-) [cytoplasm] + UMP(2-) [Golgi apparatus] <=> UDP-N-acetyl-alpha-D-glucosamine(2-) [Golgi apparatus] + UMP(2-) [cytoplasm]
   Genes: SLC35D2 [HGNC:20799]
   Evidence: PMID 15082721, 15607426

Purine catabolism
1. Facilitated diffusion (r0853)
   ATP(4-) [cytoplasm] + phosphate [mitochondrion] => phosphate [cytoplasm] + ATP(4-) [mitochondrion]
   Evidence: PMID 8132483